GCA_025147325.1 (dienerlab/2026_strain_course): pyruvate fermentation to ethanol I
Organism: an organism or community that the file does not name
22 reactions and 3 genes.

1. Acetyl-CoA:formate C-acetyltransferase, EC 2.3.1.54
   Pyruvate + CoA => Acetyl-CoA + Formate  (cytosol)
   Genes: CP102262_1_2728

2. acetaldehyde:NAD+ oxidoreductase (CoA-acetylating), EC 1.2.1.10
   NAD + CoA + Acetaldehyde <=> H+ + NADH + Acetyl-CoA  (cytosol)

3. Ethanol:NAD+ oxidoreductase, EC 1.1.1.1
   NAD + Ethanol <=> H+ + NADH + Acetaldehyde  (cytosol)
   Genes: CP102262_1_1003

4. Glycerol:NAD+ oxidoreductase, EC 1.1.1.21
   NAD + Glycerol <=> H+ + NADH + D-Glyceraldehyde  (cytosol)
   Genes: CP102262_1_1003 or CP102262_1_1068

5. butanal:NAD+ oxidoreductase (CoA-acylating), EC 1.2.1.10
   NAD + CoA + Butanal <=> H+ + NADH + Butyryl-CoA  (cytosol)

6. Retinol:NAD+ oxidoreductase, EC 1.1.1.1
   NAD + Retinol <=> H+ + NADH + Retinal  (cytosol)
   Genes: CP102262_1_1003

7. (R)-Mevalonate:NAD+ oxidoreductase, EC 1.1.1.1
   NADH + Mevaldate => NAD + Mevalonic acid  (cytosol)
   Genes: CP102262_1_1003

8. Propane-1,3-diol:NAD+ 1-oxidoreductase, EC 1.1.1.1
   H+ + NADH + Propanal <=> NAD + Optal  (cytosol)
   Genes: CP102262_1_1003

9. Phenylethylalcohol:NAD+ oxidoreductase, EC 1.1.1.1
   NAD + 2-phenylethanol <=> H+ + NADH + alpha-Tolualdehyde  (cytosol)
   Genes: CP102262_1_1003

10. 4-Hydroxyphenylethanol:NAD+ oxidoreductase, EC 1.1.1.1
   NAD + Tyrosol <=> H+ + NADH + 4-Hydroxyphenylacetaldehyde  (cytosol)
   Genes: CP102262_1_1003

11. rxn03282, EC 1.1.1.1
   NAD + 5beta-Cholestane-3alpha,7alpha,26-triol <=> H+ + NADH + 3alpha,7alpha-Dihydroxy-5beta-cholestan-26-al  (cytosol)
   Genes: CP102262_1_1003

12. 3,4-Dihydroxyphenylethyleneglycol:NAD+ oxidoreductase, EC 1.1.1.1
   NAD + 3,4-Dihydroxyphenylethyleneglycol <=> H+ + NADH + 3,4-Dihydroxymandelaldehyde  (cytosol)
   Genes: CP102262_1_1003

13. 3-Methylbutanol:NAD(P) oxidoreductase, EC 1.1.1.1
   NAD + Isoamyl alcohol <=> H+ + NADH + 3-Methylbutanal  (cytosol)
   Genes: CP102262_1_1003

14. 1-hydroxymethylnaphthalene:NAD+ oxidoreductase, EC 1.1.1.1
   NAD + 1-Naphthalenemethanol <=> H+ + NADH + 1-Naphthaldehyde  (cytosol)
   Genes: CP102262_1_1003

15. (2-naphthyl)methanol:NAD+ oxidoreductase, EC 1.1.1.1
   NAD + (2-Naphthyl)methanol <=> H+ + NADH + 2-Naphthaldehyde  (cytosol)
   Genes: CP102262_1_1003

16. propanoyl-CoA:formate C-propanoyltransferase, EC 2.3.1.-, 2.3.1.54
   CoA + 2-Oxobutyrate => Formate + Propionyl-CoA  (cytosol)
   Genes: CP102262_1_2728

17. Trichloroethanol:NAD+ oxidoreductase, EC 1.1.1.1
   H+ + NADH + Chloral hydrate => H2O + NAD + Trichloroethanol  (cytosol)
   Genes: CP102262_1_1003

18. alcophosphamide:NAD+ oxidoreductase, EC 1.1.1.1
   H+ + NADH + Aldophosphamide <=> NAD + Alcophosphamide  (cytosol)
   Genes: CP102262_1_1003

19. 2-phenyl-1,3-propanediol monocarbamate:NAD+ oxidoreductase, EC 1.1.1.1
   NAD + 2-Phenyl-1,3-propanediol monocarbamate <=> H+ + NADH + 3-Carbamoyl-2-phenylpropionaldehyde  (cytosol)
   Genes: CP102262_1_1003

20. 4-hydroxy-5-phenyltetrahydro-1,3-oxazin-2-one:NAD+ oxidoreductase, EC 1.1.1.1
   NAD + 4-Hydroxy-5-phenyltetrahydro-1,3-oxazin-2-one <=> H+ + NADH + 5-Phenyl-1,3-oxazinane-2,4-dione  (cytosol)
   Genes: CP102262_1_1003

21. trans-3-Chloro-2-propene-1-ol:NAD+ oxidoreductase, EC 1.1.1.1
   NAD + trans-3-Chloro-2-propene-1-ol <=> H+ + NADH + 3-Chloroallyl aldehyde  (cytosol)
   Genes: CP102262_1_1003

22. cis-3-Chloro-2-propene-1-ol:NAD+ oxidoreductase, EC 1.1.1.1
   NAD + cis-3-Chloro-2-propene-1-ol <=> H+ + NADH + cis-3-Chloroallyl aldehyde  (cytosol)
   Genes: CP102262_1_1003

Genes: CP102262_1_2728, CP102262_1_1003, CP102262_1_1068